Pathway: Styrene degradation - Agrobacterium sp. CGMCC 11546
KEGG pathway agrc00643
Organism: Agrobacterium sp. CGMCC 11546 (Prokaryotes > Bacteria > Alphaproteobacteria > Agrobacterium)
Genes are placed on KEGG's reference pathway by orthology. The organism may not use every step.
Only part of this genome's gene assignments is listed here.
Class: Metabolism > Xenobiotics biodegradation and metabolism

Reactions:
* 3-Vinylcatechol => 2-Hydroxy-6-oxoocta-2,4,7-trienoate. 3-Vinylcatechol + Oxygen <=> 2-Hydroxy-6-oxoocta-2,4,7-trienoate (R05404, EC 1.13.11.2). Catalysed by catechol 2,3-dioxygenase: GSF67_02670.
